Inositol phosphate metabolism in Lactobacillus sp. HMSC072E07
Subsystem of Lactobacillus sp. HMSC072E07 (Tjmoutinho/Lactobacillus), a genome-scale metabolic model of Lactobacillus sp. HMSC072E07. It holds 6 reactions and 7 genes.
The model file names no subsystems; reactions are grouped by the subsystem or pathway that their identifiers have in BiGG, VMH, KEGG or MetaCyc, so a group may be only a fragment of its pathway.

- H2O + Inositol 1-phosphate -> Phosphate + L-Inositol in the cytosol. 1D-myo-Inositol 1-phosphate phosphohydrolase (EC 3.1.3.25), encoded by 1715100_._3_._peg_._1990.
- ATP + Inositol 1,3,4,6-tetrakisphosphate <-> ADP + Inositol 1,3,4,5,6-pentakisphosphate in the cytosol. ATP:1D-myo-inositol-1,3,4,6-tetrakisphosphate 5-phosphotransferase (EC 2.7.1.140), encoded by 1715100_._3_._peg_._1009 or 1715100_._3_._peg_._1276 or 1715100_._3_._peg_._1878.
- H2O + Inositol 4-phosphate -> Phosphate + L-Inositol in the cytosol. 1D-myo-Inositol 4-phosphate phosphohydrolase (EC 3.1.3.25), encoded by 1715100_._3_._peg_._1990.
- 2-Inosose -> H2O + DKDI in the cytosol. 2,4,6/3,5-Pentahydroxycyclohexanone hydro-lyase (EC 4.2.1.44), encoded by 1715100_._3_._peg_._1336.
- H2O + DKDI -> H+ + 5-Deoxy glucuronic acid in the cytosol. 3D-(3,5/4)-Trihydroxycyclohexane-1,2-dione acylhydrolase (decyclizing) (EC 3.7.1.-, 3.7.1.22), encoded by 1715100_._3_._peg_._1339.
- 5-Deoxy glucuronic acid <-> DKH in the cytosol. 5-Deoxy-glucuranate isomerase (EC 5.3.1.-), encoded by 1715100_._3_._peg_._1341.

Genes: 1715100_._3_._peg_._1990, 1715100_._3_._peg_._1009, 1715100_._3_._peg_._1276, 1715100_._3_._peg_._1878, 1715100_._3_._peg_._1341, 1715100_._3_._peg_._1336, 1715100_._3_._peg_._1339